Path2Models BMID000000141807: Atrazine degradation
Organism: Methylobacterium sp. (strain 4-46)
8 reactions and 12 genes.
The model assigns no subsystems; reactions are grouped by the KEGG pathway of their KEGG reaction, so a group may be only a fragment of its pathway. Arrows are two-way because the pipeline did not curate directions.

1. Urea amidohydrolase, EC 3.5.1.5
   2 H(+) + urea + H2O ⇌ CO(2) + 2 NH4(+)  (intracellular)
   Genes: M446_2211 or M446_2213 or MetaCyc_GI2I_2223_MONOMER or MetaCyc_GI2I_2225_MONOMER

2. urea-1-carboxylate amidohydrolase, EC 3.5.1.54
   3 H(+) + urea-1-carboxylate + H2O ⇌ 2 CO(2) + 2 NH4(+)  (intracellular)
   Genes: M446_3691 or MetaCyc_GI2I_2144_MONOMER or MetaCyc_GI2I_3727_MONOMER

3. biuret amidohydrolase, EC 3.5.1.84
   urea-1-carboxylate + NH4(+) ⇌ biuret + H2O  (intracellular)
   Genes: MetaCyc_GI2I_2153_MONOMER

4. Cyanuric acid amidohydrolase, EC 3.5.2.15
   H(+) + biuret + bicarbonate ⇌ cyanuric acid + 2 H2O  (intracellular)
   Genes: M446_3816

5. N-Isopropylammelide isopropylaminohydrolase, EC 3.5.99.4
   H(+) + N-isopropylammelide + H2O ⇌ cyanuric acid + isopropylaminium  (intracellular)
   Genes: MetaCyc_GI2I_939_MONOMER

6. 4-(ethylamino)-2-hydroxy-6-(isopropylamino)-1,3,5-triazine ethylaminohydrolase, EC 3.5.99.3
   H2O + 4-amino-6-chloro-1,3,5-triazin-2-ol ⇌ 2 H(+) + ammelide + Cl(-)  (intracellular)
   Genes: M446_2144

7. Atrazine chlorohydrolase, EC 3.8.1.8
   H2O + atrazine ⇌ H(+) + 4-ethylamino-6-isopropylamino-1,3,5-triazin-2-ol + Cl(-)  (intracellular)
   Genes: MetaCyc_GI2I_2156_MONOMER

8. 4-(Ethylamino)-2-hydroxy-6-(isopropylamino)-1,3,5-triazine ethylaminohydrolase, EC 3.5.99.3
   H(+) + 4-ethylamino-6-isopropylamino-1,3,5-triazin-2-ol + H2O ⇌ N-isopropylammelide + ethylamine  (intracellular)
   Genes: M446_2144 or MetaCyc_GI2I_2156_MONOMER

Genes: M446_2211, M446_2213, MetaCyc_GI2I_2223_MONOMER, MetaCyc_GI2I_2225_MONOMER, M446_3691, MetaCyc_GI2I_2144_MONOMER, MetaCyc_GI2I_3727_MONOMER, M446_2144, MetaCyc_GI2I_2156_MONOMER, M446_3816, MetaCyc_GI2I_2153_MONOMER, MetaCyc_GI2I_939_MONOMER